# Cardiolipin Biosynthesis CL(a-13:0/a-13:0/a-21:0/i-13:0) (SMP0043722, PW044626)

Organism: Homo sapiens
Category: Disease

## Description
Cardiolipin (CL) is an important component of the inner mitochondrial membrane where it constitutes about 20% of the total lipid composition. It is essential for the optimal function of numerous enzymes that are involved in mitochondrial energy metabolism. (Wikipedia) Cardiolipin biosynthesis occurs mainly in the mitochondria, but there also exists an alternative synthesis route for CDP-diacylglycerol that takes place in the endoplasmic reticulum. This second route may supplement this pathway. All membrane-localized enzymes are coloured dark green in the image. First, dihydroxyacetone phosphate (or glycerone phosphate) from glycolysis is used by the cytosolic enzyme glycerol-3-phosphate dehydrogenase [NAD(+)] to synthesize sn-glycerol 3-phosphate. Second, the mitochondrial outer membrane enzyme glycerol-3-phosphate acyltransferase esterifies an acyl-group to the sn-1 position of sn-glycerol 3-phosphate to form 1-acyl-sn-glycerol 3-phosphate (lysophosphatidic acid or LPA). Third, the enzyme 1-acyl-sn-glycerol-3-phosphate acyltransferase converts LPA into phosphatidic acid (PA or 1,2-diacyl-sn-glycerol 3-phosphate) by esterifying an acyl-group to the sn-2 position of the glycerol backbone. PA is then transferred to the inner mitochondrial membrane to continue cardiolipin synthesis. Fourth, magnesium-dependent phosphatidate cytidylyltransferase catalyzes the conversion of PA into CDP-diacylglycerol. Fifth, CDP-diacylglycerol--glycerol-3-phosphate 3-phosphatidyltransferase synthesizes phosphatidylglycerophosphate (PGP). Sixth, phosphatidylglycerophosphatase and protein-tyrosine phosphatase dephosphorylates PGP to form phosphatidylglycerol (PG). Last, cardiolipin synthase catalyzes the synthesis of cardiolipin by transferring a phosphatidyl group from a second CDP-diacylglycerol to PG. It requires a divalent metal cation cofactor. Newly synthesized cardiolipins undergo remodeling, a process carried out by the enzyme tafazzin. A mutated tafazzin gene disrupts this post-synthetic remodeling and causes Barth syndrome (BTHS), an X-linked human disease (PMID: 16973164). BTHS patients seem to lack acyl specificity and consequently, many potential cardiolipin species can exist (PMID: 16226238).

## Reactions and transport
1. NADH + Dihydroxyacetone phosphate + Hydrogen Ion => NAD + Glycerol 3-phosphate; enzyme: Glycerol-3-phosphate dehydrogenase [NAD(+)], cytoplasmic (GPD1)
2. Anteisotridecanoyl-CoA + Glycerol 3-phosphate => Coenzyme A + LPA(a-13:0/0:0); enzyme: Glycerol-3-phosphate acyltransferase 1, mitochondrial (GPAM)
3. Anteisotridecanoyl-CoA + LPA(a-13:0/0:0) => Coenzyme A + PA(a-13:0/a-13:0); enzyme: 1-acyl-sn-glycerol-3-phosphate acyltransferase epsilon (AGPAT5)
4. Cytidine triphosphate + PA(a-13:0/a-13:0) => CDP-DG(a-13:0/a-13:0) + Pyrophosphate; enzyme: Phosphatidate cytidylyltransferase 2 (CDS2); EC 2.7.7.41
5. CDP-DG(a-13:0/a-13:0) + Glycerol 3-phosphate => Cytidine monophosphate + PGP(a-13:0/a-13:0); enzyme: CDP-diacylglycerol--glycerol-3-phosphate 3-phosphatidyltransferase, mitochondrial (PGS1); EC 2.7.8.5
6. Water + PGP(a-13:0/a-13:0) => Phosphate + PG(a-13:0/a-13:0); enzyme: Phosphatidylglycerophosphatase and protein-tyrosine phosphatase 1 (PTPMT1)
7. CDP-DG(a-21:0/i-13:0) + PG(a-13:0/a-13:0) => Cytidine monophosphate + CL(a-13:0/a-13:0/a-21:0/i-13:0); enzyme: Cardiolipin synthase (CRLS1)

## Linked pathways
Glycolysis via Dihydroxyacetone phosphate

## Proteins
Phosphatidate cytidylyltransferase 2 (CDS2, O95674); Cardiolipin synthase (CRLS1, Q9UJA2); CDP-diacylglycerol--glycerol-3-phosphate 3-phosphatidyltransferase, mitochondrial (PGS1, Q32NB8); Glycerol-3-phosphate acyltransferase 1, mitochondrial (GPAM, Q9HCL2); Glycerol-3-phosphate dehydrogenase [NAD(+)], cytoplasmic (GPD1, P21695); Phosphatidylglycerophosphatase and protein-tyrosine phosphatase 1 (PTPMT1, Q8WUK0); 1-acyl-sn-glycerol-3-phosphate acyltransferase epsilon (AGPAT5, Q9NUQ2)

## Metabolites
Anteisotridecanoyl-CoA; CDP-DG(a-13:0/a-13:0); CDP-DG(a-21:0/i-13:0); CL(a-13:0/a-13:0/a-21:0/i-13:0); Coenzyme A; Cytidine monophosphate; Cytidine triphosphate; Dihydroxyacetone phosphate; Glycerol 3-phosphate; Hydrogen Ion; LPA(a-13:0/0:0); NAD; NADH; PA(a-13:0/a-13:0); PG(a-13:0/a-13:0); PGP(a-13:0/a-13:0); Phosphate; Pyrophosphate; Water

## References
PMID 16678169, PMID 21173190, PMID 22409430, PMID 18238778, PMID 16460752, PMID 24549054, PMID 7772607, PMID 14702039, PMID 17974005